Path2Models BMID000000142275: Folate biosynthesis
Organism: Pyrococcus furiosus COM1
8 reactions and 10 genes.
The model assigns no subsystems; reactions are grouped by the KEGG pathway of their KEGG reaction, so a group may be only a fragment of its pathway. Arrows are two-way because the pipeline did not curate directions.

reaction | equation | compartment | EC | gene rule | PMID
MNXR61132_i: GTP 8,9-lyase (cyclic pyranopterin monophosphate-forming) | H2O + GTP <-> diphosphate(3-) + cyclic pyranopterin monophosphate hydrate | intracellular | 4.1.99.18 | moaA or moaC | -
MNXR61133_i: R09395 | cyclic pyranopterin monophosphate hydrate + 2 a sulfur acceptor <-> Molybdopterin | intracellular | - | PFC_RS00810 or PFC_RS01860 or PFC_RS07605 | -
MNXR55231_i: 2-amino-4-hydroxy-6-hydroxymethyl-7,8-dihydropteridine-diphosphate:4-aminobenzoate 2-amino-4-hydroxydihydropteridine-6-methenyltransferase | 2-Amino-4-hydroxy-6-hydroxymethyl-7,8-dihydropteridine diphosphate + 4-aminobenzoate <-> diphosphate(3-) + 7,8-dihydropteroate | intracellular | 2.5.1.15 | folP | -
MNXR1587_i: 2-amino-4-hydroxy-6-hydroxymethyl-7,8-dihydropteridine:4-aminobenzoate 2-amino-4-hydroxydihydropteridine-6-methenyltransferase | H2O + 7,8-dihydropteroate <-> 4-aminobenzoate + 2-amino-6-(hydroxymethyl)-7,8-dihydropteridin-4-ol | intracellular | 2.5.1.15 | folP | -
MNXR19155_i: 7-carboxy-7-carbaguanine:ammonia ligase (ADP-forming) | H(+) + H2O + 7-cyano-7-deazaguanine + ADP + phosphate <-> NH4(+) + ATP + 7-carboxy-7-deazaguanine | intracellular | 6.3.4.20 | queC | -
MNXR603_i: 2-Amino-4-hydroxy-6-(erythro-1,2,3-trihydroxypropyl) dihydropteridine triphosphate phosphohydrolase (alkaline optimum) | 3 H2O + 7,8-dihydroneopterin 3'-triphosphate(4-) <-> 2 H(+) + 3 phosphate + 7,8-dihydroneopterin | intracellular | 3.1.3.1 | PFC_RS04125 | -
MNXR4511_i: 2-amino-4-hydroxy-6-(erythro-1,2,3-trihydroxypropyl) dihydropteridine triphosphate lyase | H(+) + triphosphate(4-) + 6-pyruvoyl-5,6,7,8-tetrahydropterin <-> H(+) + 7,8-dihydroneopterin 3'-triphosphate(4-) | intracellular | 4.2.3.12 | PFC_RS00155 or PFC_RS05455 | -
MNXR19140_i: 7,8-dihydroneopterin 3'-triphosphate acetaldehyde-lyase (6-carboxy-5,6,7,8-tetrahydropterin and triphosphate-forming) | H(+) + H2O + 7,8-dihydroneopterin 3'-triphosphate(4-) <-> 2 H(+) + 6-carboxy-5,6,7,8-tetrahydropterin + triphosphate(4-) + acetaldehyde | intracellular | 4.1.2.50 | PFC_RS00155 or PFC_RS05455 | -